Methylglyoxal Metabolism in an organism or community that the file does not name
Subsystem of E. coli iJR904 (bioasp/meneco-pp), a genome-scale metabolic model of an organism or community that the file does not name. It holds 7 reactions.
The model file names no subsystems; reactions are grouped by the subsystem or pathway that their identifiers have in BiGG, VMH, KEGG or MetaCyc, so a group may be only a fragment of its pathway.

1. Aminoacetone:oxygen oxidoreductase(deaminating)(flavin-containing) (AACTOOR), EC 1.4.3.21, 1.4.3.4, 1.4.3.6
   Aminoacetone + H2O + O2 -> Hydrogen peroxide + Methylglyoxal + Ammonium  (cytosol)

2. Aldose reductase (methylglyoxal) (ALR2), EC 1.1.1, 1.1.1.-
   H+ + Methylglyoxal + NADPH -> Acetol cytosol + NADP+  (cytosol)

3. Glyoxalase III (GLYOX3), EC 4.2.1.130
   H2O + Methylglyoxal -> H+ + lac-D  (cytosol)

4. Lactoylglutathione lyase (LGTHL), EC 4.4.1.5
   Reduced glutathione + Methylglyoxal -> (R)-S-Lactoylglutathione  (cytosol)

5. Hydroxyacylglutathione hydrolase (GLYOX), EC 3.1.2.6
   H2O + (R)-S-Lactoylglutathione -> Reduced glutathione + H+ + lac-D  (cytosol)

6. Lacaldehyde reductase (R-propane-1,2-diol forming) (LCARR), EC 1.1.1.77
   H+ + lald-D + NADH <-> NAD+ + (R)-Propane-1,2-diol  (cytosol)

7. Methylglyoxal synthase (MGSA), EC 4.2.3.3
   Dihydroxyacetone phosphate -> Methylglyoxal + Phosphate  (cytosol)